One subsystem of Diaphorobacter-nitroreducens (paromita98/RECONSTRUCTION-OF-GENOME-SCALE-METABOLIC-MODEL), a genome-scale metabolic model of Diaphorobacter nitroreducens: 33 reactions and 2 genes.

reaction | equation | compartment | EC | gene rule | PMID
Butanoate:CoA ligase (AMP-forming) | ATP + CoA + Butyrate -> PPi + H+ + AMP + Butyryl-CoA | cytosol | 6.2.1.3 | NZ_CP016278_1_2692444_2694141 or NZ_CP016278_1_3506630_3508318 | -
Palmitate:CoA ligase (AMP-forming) | ATP + CoA + Palmitate -> PPi + H+ + AMP + Palmitoyl-CoA | cytosol | 6.2.1.3 | NZ_CP016278_1_2692444_2694141 or NZ_CP016278_1_3506630_3508318 | -
FACOAL140(ISO) | ATP + CoA + fa1 -> PPi + AMP + fa1coa | cytosol | 6.2.1.3 | NZ_CP016278_1_2692444_2694141 or NZ_CP016278_1_3506630_3508318 | -
FACOAL150(anteiso) | ATP + CoA + fa4 -> PPi + AMP + fa4coa | cytosol | 6.2.1.3 | NZ_CP016278_1_2692444_2694141 or NZ_CP016278_1_3506630_3508318 | -
FACOAL150(ISO) | ATP + CoA + fa3 -> PPi + AMP + fa3coa | cytosol | 6.2.1.3 | NZ_CP016278_1_2692444_2694141 or NZ_CP016278_1_3506630_3508318 | -
FACOAL160(ISO) | ATP + CoA + fa6 -> PPi + AMP + fa6coa | cytosol | 6.2.1.3 | NZ_CP016278_1_2692444_2694141 or NZ_CP016278_1_3506630_3508318 | -
FACOAL170(anteiso) | ATP + CoA + fa12 -> PPi + AMP + fa12coa | cytosol | 6.2.1.3 | NZ_CP016278_1_2692444_2694141 or NZ_CP016278_1_3506630_3508318 | -
FACOAL170(ISO) | ATP + CoA + fa11 -> PPi + AMP + fa11coa | cytosol | 6.2.1.3 | NZ_CP016278_1_2692444_2694141 or NZ_CP016278_1_3506630_3508318 | -
acyl-coenzyme A ligase | ATP + CoA + Myristic acid -> PPi + H+ + AMP + Myristoyl-CoA | cytosol | 6.2.1.3 | NZ_CP016278_1_2692444_2694141 or NZ_CP016278_1_3506630_3508318 | -
fatty-acid-CoA ligase (decanoate transport via vectoral Co-A coupling) | ATP [cytosol] + CoA [cytosol] + H+ [extracellular space] + Decanoate [extracellular space] -> PPi [cytosol] + 2 H+ [cytosol] + AMP [cytosol] + Decanoyl-CoA [cytosol] | several | 6.2.1.3 | NZ_CP016278_1_2692444_2694141 or NZ_CP016278_1_3506630_3508318 | -
fatty-acid-CoA ligase (dodecanoate transport via vectoral Co-A coupling) | ATP [cytosol] + CoA [cytosol] + H+ [extracellular space] + ddca [extracellular space] -> PPi [cytosol] + 2 H+ [cytosol] + AMP [cytosol] + Lauroyl-CoA [cytosol] | several | 6.2.1.3 | NZ_CP016278_1_2692444_2694141 or NZ_CP016278_1_3506630_3508318 | -
fatty-acid-CoA ligase (tetradecanoate transport via vectoral Co-A coupling) | ATP [cytosol] + CoA [cytosol] + H+ [extracellular space] + Myristic acid [extracellular space] -> PPi [cytosol] + 2 H+ [cytosol] + AMP [cytosol] + Myristoyl-CoA [cytosol] | several | 6.2.1.3 | NZ_CP016278_1_2692444_2694141 or NZ_CP016278_1_3506630_3508318 | -
fatty-acid-CoA ligase (tetradecenoate transport via vectoral Co-A coupling) | ATP [cytosol] + CoA [cytosol] + H+ [extracellular space] + tetradecenoate [extracellular space] -> PPi [cytosol] + H+ [cytosol] + AMP [cytosol] + Tetradecenoyl-CoA [cytosol] | several | 6.2.1.3 | NZ_CP016278_1_2692444_2694141 or NZ_CP016278_1_3506630_3508318 | -
fatty-acid-CoA ligase (hexadecanoate transport via vectoral Co-A coupling) | ATP [cytosol] + CoA [cytosol] + H+ [extracellular space] + Palmitate [extracellular space] -> PPi [cytosol] + 2 H+ [cytosol] + AMP [cytosol] + Palmitoyl-CoA [cytosol] | several | 6.2.1.3 | NZ_CP016278_1_2692444_2694141 or NZ_CP016278_1_3506630_3508318 | -
fatty-acid-CoA ligase (hexadecenoate transport via vectoral Co-A coupling) | ATP [cytosol] + CoA [cytosol] + H+ [extracellular space] + hexadecenoate [extracellular space] -> PPi [cytosol] + H+ [cytosol] + AMP [cytosol] + Hexadecenoyl-CoA [cytosol] | several | 6.2.1.3 | NZ_CP016278_1_2692444_2694141 or NZ_CP016278_1_3506630_3508318 | -
fatty-acid-CoA ligase (octadecanoate transport via vectoral Co-A coupling) | ATP [cytosol] + CoA [cytosol] + H+ [extracellular space] + ocdca [extracellular space] -> PPi [cytosol] + 2 H+ [cytosol] + AMP [cytosol] + strcoa [cytosol] | several | 6.2.1.3 | NZ_CP016278_1_2692444_2694141 or NZ_CP016278_1_3506630_3508318 | -
fatty-acid-CoA ligase (octadecenoate transport via vectoral Co-A coupling) | ATP [cytosol] + CoA [cytosol] + H+ [extracellular space] + octadecenoate [extracellular space] -> PPi [cytosol] + H+ [cytosol] + AMP [cytosol] + Octadecenoyl-CoA [cytosol] | several | 6.2.1.3 | NZ_CP016278_1_2692444_2694141 or NZ_CP016278_1_3506630_3508318 | -
fatty-acid-CoA ligase (hexanoate transport via vectoral Co-A coupling) | ATP [cytosol] + CoA [cytosol] + H+ [extracellular space] + Hexanoate [extracellular space] -> PPi [cytosol] + 2 H+ [cytosol] + AMP [cytosol] + Hexanoyl-CoA [cytosol] | several | 6.2.1.3 | NZ_CP016278_1_2692444_2694141 or NZ_CP016278_1_3506630_3508318 | -
fatty-acid-CoA ligase (octanoate transport via vectoral Co-A coupling) | ATP [cytosol] + CoA [cytosol] + H+ [extracellular space] + octanoate [extracellular space] -> PPi [cytosol] + 2 H+ [cytosol] + AMP [cytosol] + Octanoyl-CoA [cytosol] | several | 6.2.1.3 | NZ_CP016278_1_2692444_2694141 or NZ_CP016278_1_3506630_3508318 | -
octanoyl-CoA ligase | ATP + CoA + octanoate -> PPi + H+ + AMP + Octanoyl-CoA | cytosol | 6.2.1.3 | NZ_CP016278_1_2692444_2694141 or NZ_CP016278_1_3506630_3508318 | -
fatty-acid--CoA ligase (octadecynoate) | ATP + CoA + octadecynoate -> PPi + AMP + Octadecynoyl-CoA | cytosol | 6.2.1.3 | NZ_CP016278_1_2692444_2694141 or NZ_CP016278_1_3506630_3508318 | -
acyl-coenzyme A ligase | ATP + CoA + ocdca -> PPi + H+ + AMP + strcoa | cytosol | 6.2.1.3 | NZ_CP016278_1_2692444_2694141 or NZ_CP016278_1_3506630_3508318 | -
acyl-coenzyme A ligase | ATP + CoA + ddca -> PPi + H+ + AMP + Lauroyl-CoA | cytosol | 6.2.1.3 | NZ_CP016278_1_2692444_2694141 or NZ_CP016278_1_3506630_3508318 | -
fatty-acid--CoA ligase (decanoate), peroxisomal | ATP + CoA + Decanoate -> PPi + H+ + AMP + Decanoyl-CoA | cytosol | 6.2.1.3 | NZ_CP016278_1_2692444_2694141 or NZ_CP016278_1_3506630_3508318 | -
fatty-acid--CoA ligase (Iso-C16:1) | ATP + CoA + Fatty acid (Iso-C16:1) <-> PPi + H+ + AMP + Iso-C16:1 CoA | cytosol | 6.2.1.3 | NZ_CP016278_1_2692444_2694141 or NZ_CP016278_1_3506630_3508318 | -
fatty-acid--CoA ligase (anteiso-C17:1) | ATP + CoA + Fatty acid (Anteiso-C17:1) <-> PPi + H+ + AMP + Anteiso-C17:1 CoA | cytosol | 6.2.1.3 | NZ_CP016278_1_2692444_2694141 or NZ_CP016278_1_3506630_3508318 | -
fatty-acid--CoA ligase (Iso-C17:1) | ATP + CoA + Fatty acid (Iso-C17:1) <-> PPi + H+ + AMP + Iso-C17:1 CoA | cytosol | 6.2.1.3 | NZ_CP016278_1_2692444_2694141 or NZ_CP016278_1_3506630_3508318 | -
fatty-acid--CoA ligase (Iso-C14:0) | ATP + CoA + fa1 -> PPi + AMP + Iso-C14:0 CoA | cytosol | 6.2.1.3 | NZ_CP016278_1_2692444_2694141 or NZ_CP016278_1_3506630_3508318 | -
fatty-acid--CoA ligase (anteiso-C15:0) | ATP + CoA + fa4 -> PPi + AMP + Anteiso-C15:0 CoA | cytosol | 6.2.1.3 | NZ_CP016278_1_2692444_2694141 or NZ_CP016278_1_3506630_3508318 | -
fatty-acid--CoA ligase (Iso-C15:0) | ATP + CoA + fa3 -> PPi + AMP + Iso-C15:0 CoA | cytosol | 6.2.1.3 | NZ_CP016278_1_2692444_2694141 or NZ_CP016278_1_3506630_3508318 | -
fatty-acid--CoA ligase (Iso-C16:0) | ATP + CoA + fa6 -> PPi + AMP + Iso-C16:0 CoA | cytosol | 6.2.1.3 | NZ_CP016278_1_2692444_2694141 or NZ_CP016278_1_3506630_3508318 | -
fatty-acid--CoA ligase (Iso-C17:0) | ATP + CoA + fa11 -> PPi + AMP + Iso-C17:0 CoA | cytosol | 6.2.1.3 | NZ_CP016278_1_2692444_2694141 or NZ_CP016278_1_3506630_3508318 | -
acyl coa transferase (c18:1(c9)) | ATP + CoA + Oleate -> PPi + H+ + AMP + cis-octadec-9-enoyl-coa | cytosol | 6.2.1.3 | NZ_CP016278_1_2692444_2694141 or NZ_CP016278_1_3506630_3508318 | -

Genes: NZ_CP016278_1_2692444_2694141, NZ_CP016278_1_3506630_3508318

Subsystem: alkane biosynthesis II